# Riboflavin metabolism - Helicobacter pylori oki128
KEGG pathway hpyd00740
Organism: Helicobacter pylori oki128 (Prokaryotes > Bacteria > Campylobacterota > Helicobacter)
The steps and any description are KEGG's general ones. This genome's genes are matched to them by orthology.
Class: Metabolism > Metabolism of cofactors and vitamins

[Riboflavin biosynthesis, plants and bacteria, GTP => riboflavin/FMN/FAD (module M00125, partly present)]
(1) GTP => 2,5-Diamino-6-(5-phospho-D-ribosylamino)pyrimidin-4(3H)-one. GTP + 4 H2O <=> Formate + 2,5-Diamino-6-(5-phospho-D-ribosylamino)pyrimidin-4(3H)-one + 2 Orthophosphate (R00425, EC 3.5.4.25). Catalysed by GTP cyclohydrolase II: HPOKI128_03835; 3,4-dihydroxy 2-butanone 4-phosphate synthase / GTP cyclohydrolase II: HPOKI128_03845.
(2) 2,5-Diamino-6-(5-phospho-D-ribosylamino)pyrimidin-4(3H)-one => 5-Amino-6-(5'-phosphoribosylamino)uracil. 2,5-Diamino-6-(5-phospho-D-ribosylamino)pyrimidin-4(3H)-one + H2O <=> 5-Amino-6-(5'-phosphoribosylamino)uracil + Ammonia (R03459, EC 3.5.4.26). Catalysed by diaminohydroxyphosphoribosylaminopyrimidine deaminase / 5-amino-6-(5-phosphoribosylamino)uracil reductase: HPOKI128_06460.
(3) 5-Amino-6-(5'-phosphoribosylamino)uracil => 5-Amino-6-(5'-phospho-D-ribitylamino)uracil. 5-Amino-6-(5'-phospho-D-ribitylamino)uracil + NADP+ <=> 5-Amino-6-(5'-phosphoribosylamino)uracil + NADPH + H+ (R03458, EC 1.1.1.193). Catalysed by diaminohydroxyphosphoribosylaminopyrimidine deaminase / 5-amino-6-(5-phosphoribosylamino)uracil reductase: HPOKI128_06460.
(4) 5-Amino-6-(5'-phospho-D-ribitylamino)uracil => 5-Amino-6-(1-D-ribitylamino)uracil. Reaction R07280. No gene is listed for this step.
(5) New starting compound: D-Ribulose 5-phosphate => L-3,4-Dihydroxybutan-2-one 4-phosphate. D-Ribulose 5-phosphate <=> L-3,4-Dihydroxybutan-2-one 4-phosphate + Formate (R07281, EC 4.1.99.12). Catalysed by 3,4-dihydroxy 2-butanone 4-phosphate synthase / GTP cyclohydrolase II: HPOKI128_03845.
(6) 5-Amino-6-(1-D-ribitylamino)uracil + L-3,4-Dihydroxybutan-2-one 4-phosphate => 6,7-Dimethyl-8-(D-ribityl)lumazine. 5-Amino-6-(1-D-ribitylamino)uracil + L-3,4-Dihydroxybutan-2-one 4-phosphate <=> 6,7-Dimethyl-8-(D-ribityl)lumazine + 2 H2O + Orthophosphate (R04457, EC 2.5.1.78). Catalysed by 6,7-dimethyl-8-ribityllumazine synthase: ribH (HPOKI128_07760).
(7) 6,7-Dimethyl-8-(D-ribityl)lumazine => Riboflavin. 2 6,7-Dimethyl-8-(D-ribityl)lumazine <=> Riboflavin + 5-Amino-6-(1-D-ribitylamino)uracil (R00066, EC 2.5.1.9). Catalysed by riboflavin synthase: HPOKI128_00075.
(8) Riboflavin => FMN. ATP + Riboflavin <=> ADP + FMN (R00549, EC 2.7.1.26). Catalysed by riboflavin kinase / FMN adenylyltransferase: HPOKI128_01895.
(9) FMN => FAD. ATP + FMN <=> Diphosphate + FAD (R00161, EC 2.7.7.2). Catalysed by riboflavin kinase / FMN adenylyltransferase: HPOKI128_01895.

[Further reactions]
- Dimethylallyl phosphate + Reduced FMN => Prenylated FMNH2. Dimethylallyl phosphate + Reduced FMN <=> Prenylated FMNH2 + Orthophosphate (R11225, EC 2.5.1.129). Catalysed by flavin prenyltransferase: HPOKI128_06615.
- Prenol => Dimethylallyl phosphate. Prenol + ATP <=> Dimethylallyl phosphate + ADP (R12897, EC 2.7.1.-). Catalysed by hydroxyethylthiazole kinase: HPOKI128_04070.

[Compounds on the reference map, across all species]
FAD; GTP; FMN; D-Ribulose 5-phosphate; Dimethylallyl diphosphate; Riboflavin; Ribitol; Reduced riboflavin; 5-Amino-6-(5'-phosphoribosylamino)uracil; 2,5-Diamino-6-(5-phospho-D-ribosylamino)pyrimidin-4(3H)-one; FADH2; Prenol; Lumichrome; Reduced FMN; Dimethylbenzimidazole; 6,7-Dimethyl-8-(D-ribityl)lumazine; 5-Amino-6-(5'-phospho-D-ribitylamino)uracil; 5-Amino-6-(1-D-ribitylamino)uracil; 7-Hydroxy-6-methyl-8-ribityllumazine; L-3,4-Dihydroxybutan-2-one 4-phosphate; 2-Amino-5-formylamino-6-(5-phospho-D-ribosylamino)pyrimidin-4(3H)-one; 2,5-Diamino-6-(5-phospho-D-ribitylamino)pyrimidin-4(3H)-one; Dimethylallyl phosphate; Prenylated FMNH2

[Related pathways]
- Pentose phosphate pathway; Pentose and glucuronate interconversions; Purine metabolism; Porphyrin metabolism; Terpenoid backbone biosynthesis
